Xenobiotic tolerance in Pseudomonas putida KT2440
Subsystem of m9-EX_glc_e:7.44Context_Model (extrevaro/e-merlin), a genome-scale metabolic model of Pseudomonas putida KT2440. It holds 6 reactions and 8 genes.
The model file names no subsystems; reactions are grouped by the subsystem or pathway that their identifiers have in BiGG, VMH, KEGG or MetaCyc, so a group may be only a fragment of its pathway.

- H+ + 2 NADPH + 2 4 6 Trinitrotoluene => 4 Hydroxylamino 2 6 dinitrotoluene + H2O + 2 NADP+ in the cytosol. TNT nitroreductase 4 Hydroxylamino 2 6 dinitrotoluene, encoded by PP_0920 or PP_1254 or PP_1478 or PP_2486 or PP_2489 or PP_2490 or PP_3173.
- H+ + 2 NADH + 2 4 6 Trinitrotoluene => 4 Hydroxylamino 2 6 dinitrotoluene + H2O + 2 NAD+ in the cytosol. TNT nitroreductase 4 Hydroxylamino 2 6 dinitrotoluene, encoded by PP_2432 or PP_2486.
- H+ + 2 NADPH + 2 4 6 Trinitrotoluene => 2 Hydroxylamino 4 6 dinitrotoluene + H2O + 2 NADP+ in the cytosol. TNT nitroreductase 2 Hydroxylamino 4 6 dinitrotoluene, encoded by PP_0920 or PP_1254 or PP_1478 or PP_2486 or PP_2489 or PP_3173.
- H+ + 2 NADH + 2 4 6 Trinitrotoluene => 2 Hydroxylamino 4 6 dinitrotoluene + H2O + 2 NAD+ in the cytosol. TNT nitroreductase 2 Hydroxylamino 4 6 dinitrotoluene, encoded by PP_2486.
- H+ + NADPH + 2 2 4 6 Trinitrotoluene => NADP+ + 2 2 4 6 Trinitrotoluene Meisenheimer monohydride complex in the cytosol. TNT nitroreductase Meisenheimer monohydride complex forming, encoded by PP_0920.
- H+ + NADPH + 2 2 4 6 Trinitrotoluene Meisenheimer monohydride complex => NADP+ + 2 2 4 6 trinitrotoluene Meisenheimer dihydride complex in the cytosol. TNT nitroreductase Meisenheimer dihydride complex forming, encoded by PP_0920.